One subsystem of SRR22360824_bin.10 (ParkinsonLab/Chicken_microbiome), a genome-scale metabolic model of an organism or community that the file does not name: 5 reactions and 1 gene.

1. alpha-D-Glucose 1-phosphate 1,6-phosphomutase, EC 5.4.2.2, 2.7.5.1
   Glucose-1-phosphate <=> D-glucose-6-phosphate  (cytosol)
   Genes: k141_53185_35_1609
   KEGG R08639; MetaNetX MNXR102548

2. D-Ribose 1,5-phosphomutase, EC 5.4.2.2, 2.7.5.1
   Ribose 1-phosphate <=> ribose-5-phosphate  (cytosol)
   Genes: k141_53185_35_1609
   MetaNetX MNXR106810

3. alpha-D-Hexose 1-phosphate 1,6-phosphomutase, EC 5.4.2.2, 2.7.5.1
   alpha-D-Hexose 1-phosphate <=> alpha-D-Hexose 6-phosphate  (cytosol)
   Genes: k141_53185_35_1609
   KEGG R03319; MetaNetX MNXR108091

4. alpha-D-glucose 1,6-phosphomutase, EC 5.4.2.2, 2.7.5.1
   Glucose-1-phosphate <=> beta-D-Glucose 6-phosphate  (cytosol)
   Genes: k141_53185_35_1609

5. D-Ribose 1,5-phosphomutase, EC 5.4.2.2, 2.7.5.1
   Ribose 1-phosphate <=> alpha-D-Ribose 5-phosphate  (cytosol)
   Genes: k141_53185_35_1609

Subsystem: GDP-glucose biosynthesis